Exchange and demand reactions in an organism or community that the file does not name
Subsystem of ptrich_4.1_plastid_Thylakoid_Reconstruction_ComplexFix_070224 (samseaver/RNASeq_Enzyme_Abundance), a genome-scale metabolic model of an organism or community that the file does not name. It holds 8 reactions.

Boundary reactions, extracellular space, both ways: NH3; Sulfate; H+; hn; CO2; O2; Phosphate; H2O.